One subsystem of Lactobacillus curvatus strain RI-198 (Tjmoutinho/Lactobacillus), a genome-scale metabolic model of Latilactobacillus curvatus: 7 reactions and 7 genes.
The model file names no subsystems; reactions are grouped by the subsystem or pathway that their identifiers have in BiGG, VMH, KEGG or MetaCyc, so a group may be only a fragment of its pathway.

1. ATP:6-deoxy-L-galactose 1-phosphotransferase, EC 2.7.1.52
   ATP + L-Fucose <=> ADP + H+ + L-Fucose 1-phosphate  (cytosol)
   Genes: 28038__SBML_DOT!SBML_DOT__peg_._1506

2. ATP:D-fructose 1-phosphotransferase, EC 2.7.1.3
   ATP + D-Fructose <=> ADP + H+ + D-fructose-1-phosphate  (cytosol)
   Genes: 28038__SBML_DOT!SBML_DOT__peg_._1745

3. ATP:D-fructose-1-phosphate 6-phosphotransferase, EC 2.7.1.56
   ATP + D-fructose-1-phosphate <=> ADP + H+ + D-fructose-1,6-bisphosphate  (cytosol)
   Genes: 28038__SBML_DOT!SBML_DOT__peg_._1506 or 28038__SBML_DOT!SBML_DOT__peg_._625

4. D-Fructose 1-phosphate D-glyceraldehyde-3-phosphate-lyase, EC 4.1.2.13
   D-fructose-1-phosphate <=> Glycerone-phosphate + D-Glyceraldehyde  (cytosol)
   Genes: 28038__SBML_DOT!SBML_DOT__peg_._831

5. L-Rhamnulose-1-phosphate lactaldehyde-lyase, EC 4.1.2.19
   L-Rhamnulose 1-phosphate <=> Glycerone-phosphate + L-Lactaldehyde  (cytosol)
   Genes: 28038__SBML_DOT!SBML_DOT__peg_._1614

6. ATP:D-glyceraldehyde 3-phosphotransferase, EC 2.7.1.28
   ATP + D-Glyceraldehyde <=> ADP + H+ + Glyceraldehyde3-phosphate  (cytosol)
   Genes: 28038__SBML_DOT!SBML_DOT__peg_._122

7. D-Mannose 6-phosphate 1,6-phosphomutase, EC 5.4.2.8
   D-mannose-6-phosphate <=> D-Mannose1-phosphate  (cytosol)
   Genes: 28038__SBML_DOT!SBML_DOT__peg_._531

Subsystem: Fructose and mannose metabolism